Transport [c, e] in Saccharomyces cerevisiae S288C (part 2 of 2)
Subsystem of The Consensus Genome-Scale Metabolic Model of Yeast (hongzhonglu/digital_cell_course), a genome-scale metabolic model of Saccharomyces cerevisiae S288C. It holds 203 reactions and 92 genes.

119. N-phosphocreatine transport (r_4364)
   H+ [extracellular] + N-phosphocreatine [extracellular] <=> H+ [cytoplasm] + N-phosphocreatine [cytoplasm]
   Note: added after the Biolog update (PR #149); N-phosphocreatine_P Source

120. creatinine transport (r_4365)
   H+ [extracellular] + creatinine [extracellular] <=> H+ [cytoplasm] + creatinine [cytoplasm]
   Note: added after the Biolog update (PR #149); N-phosphocreatine_P Source

121. L-arginine phosphate transport in/out via proton symport (r_4367)
   H+ [extracellular] + N(omega)-phospho-L-arginine [extracellular] <=> H+ [cytoplasm] + N(omega)-phospho-L-arginine [cytoplasm]
   MetaNetX MNXR95947
   Note: added after the Biolog update (PR #149); seed:rxn05502;N(omega)-phospho-L-arginine_P Source

122. Tripolyphosphate transport in via proton symport (r_4369)
   H+ [extracellular] + triphosphate [extracellular] <=> H+ [cytoplasm] + triphosphate [cytoplasm]
   MetaNetX MNXR135003
   Note: added after the Biolog update (PR #149); seed:rxn05717;triphosphate_P Source

123. Cytidine- 2'- Monophosphate transport in via proton symport (r_4371)
   H+ [extracellular] + cytidine 2'-phosphate [extracellular] <=> H+ [cytoplasm] + cytidine 2'-phosphate [cytoplasm]
   MetaNetX MNXR135010
   Note: added after the Biolog update (PR #149); seed:rxn05724;cytidine 2'-phosphate_P Source

124. 2',3'-Cyclic UMP transport in via proton symport (r_4373)
   H+ [extracellular] + 2',3'-cyclic UMP [extracellular] <=> H+ [cytoplasm] + 2',3'-cyclic UMP [cytoplasm]
   MetaNetX MNXR136674
   Note: added after the Biolog update (PR #149); seed:rxn11402;2',3'-cyclic UMP_P Source

125. 3-Sulfino-L-alanine transport via proton antiport (r_4375)
   H+ [extracellular] + 3-sulfino-L-alanine [extracellular] <=> H+ [cytoplasm] + 3-sulfino-L-alanine [cytoplasm]
   MetaNetX MNXR137086
   Note: added after the Biolog update (PR #149); seed:rxn12567;3-sulfino-L-alanine_S Source

126. 3AMP transport via diffusion (extracellular to periplasm) (r_4377)
   3'-AMP [extracellular] <=> 3'-AMP [cytoplasm]
   MetaNetX MNXR94857
   Note: added after the Biolog update (PR #149); seed:rxn07973;3'-AMP_P Source

127. Palatinose transport in via proton symport (r_4379)
   H+ [extracellular] + 6-O-alpha-D-glucopyranosyl-D-fructofuranose [extracellular] <=> H+ [cytoplasm] + 6-O-alpha-D-glucopyranosyl-D-fructofuranose [cytoplasm]
   MetaNetX MNXR102339
   Note: added after the Biolog update (PR #149); seed:rxn05629;6-O-alpha-D-glucopyranosyl-D-fructofuranose_C Source

128. Acetylcysteine transport via proton symport (r_4381)
   H+ [extracellular] + N-acetyl-L-cysteine [extracellular] <=> H+ [cytoplasm] + N-acetyl-L-cysteine [cytoplasm]
   MetaNetX MNXR137052
   Note: added after the Biolog update (PR #149); seed:rxn12528;N-acetyl-L-cysteine_S Source

129. etrathionate transport via diffusion (r_4383)
   tetrathionate [extracellular] <=> tetrathionate [cytoplasm]
   MetaNetX MNXR104796
   Note: added after the Biolog update (PR #149); bigg:TETtex;tetrathionate_S Source

130. 5-Dehydro-D-gluconate transport via proton symport (r_4385)
   H+ [extracellular] + 5-dehydro-D-gluconate [extracellular] <=> H+ [cytoplasm] + 5-dehydro-D-gluconate [cytoplasm]
   MetaNetX MNXR95066
   Note: added after the Biolog update (PR #149); rhea:28819;5-dehydro-D-gluconate_C Source

131. 2',3'-Cyclic CMP transport in via proton symport (r_4389)
   H+ [extracellular] + 2',3'-cyclic CMP [extracellular] <=> H+ [cytoplasm] + 2',3'-cyclic CMP [cytoplasm]
   MetaNetX MNXR136673
   Note: added after the Biolog update (PR #149); seed:rxn11401;2',3'-cyclic CMP_P Source

132. Methanol diffusion (r_4391)
   methanol [cytoplasm] => methanol [extracellular]
   MetaNetX MNXR101464
   Note: added after the Biolog update (PR #149); rhea:34871;methyl alpha-D-glucopyranoside_C Source

133. alpha-Methyl-D-glucoside transport via proton symport (r_4392)
   H+ [extracellular] + methyl alpha-D-glucopyranoside [extracellular] <=> H+ [cytoplasm] + methyl alpha-D-glucopyranoside [cytoplasm]
   MetaNetX MNXR144815
   Note: added after the Biolog update (PR #149); seed:rxn12524;methyl alpha-D-glucopyranoside_C Source | MetaNetX ID curated (PR #220)

134. D-tagatose uptake via diffusion (r_4395)
   D-tagatose [extracellular] <=> D-tagatose [cytoplasm]
   Genes: HXT15 or HXT7 or HXT6 or HXT3 or HXT13 or HXT10 or HXT4 or HXT1 or HXT5 or HXT8 or HXT9 or HXT16 or HXT2 or HXT17 or HXT11
   MetaNetX MNXR104707
   Note: added after the Biolog update (PR #149); D-tagatose_C Source

135. glycerol 1-phosphate transport (r_4405)
   glycerol 1-phosphate [extracellular] <=> glycerol 1-phosphate [cytoplasm]
   Note: added after the Biolog update (PR #149); glycerol 1-phosphate_P Source

136. D-O-Phosphoserine transport in/out via proton symport (r_4406)
   H+ [extracellular] + O-phosphonatooxy-D-serine(2-) [extracellular] <=> H+ [cytoplasm] + O-phosphonatooxy-D-serine(2-) [cytoplasm]
   MetaNetX MNXR103244
   Note: added after the Biolog update (PR #149); seed:rxn05639;O-phosphonatooxy-D-serine(2-)_P Source

137. L-Cysteate transport via proton symport (r_4419)
   H+ [extracellular] + L-cysteate [extracellular] <=> H+ [cytoplasm] + L-cysteate [cytoplasm]
   MetaNetX MNXR124424
   Note: added after the Biolog update (PR #149); seed:rxn12602;L-cysteate_S Source

138. 2-Hydroxyethanesulfonate transport via proton symport (r_4421)
   H+ [extracellular] + 2-hydroxyethane-1-sulfonate [extracellular] <=> H+ [cytoplasm] + 2-hydroxyethane-1-sulfonate [cytoplasm]
   MetaNetX MNXR137058
   Note: added after the Biolog update (PR #149); seed:rxn12535;2-hydroxyethane-1-sulfonate_S Source

139. 3-Oxalomalate transport via proton symport (r_4422)
   H+ [extracellular] + 3-oxalomalate(3-) [extracellular] <=> H+ [cytoplasm] + 3-oxalomalate(3-) [cytoplasm]
   MetaNetX MNXR137067
   Note: added after the Biolog update (PR #149); seed:rxn12545;3-oxalomalate(3-)_C Source

140. N-Acetylmethionine transport via proton symport (r_4427)
   H+ [extracellular] + N(alpha)-acetyl-L-methionine [extracellular] <=> H+ [cytoplasm] + N(alpha)-acetyl-L-methionine [cytoplasm]
   MetaNetX MNXR137089
   Note: added after the Biolog update (PR #149); seed:rxn12570;N(alpha)-acetyl-L-methionine_S Source

141. Phosphotyrosine transport via proton symport (r_4428)
   H+ [extracellular] + O(4)-phospho-L-tyrosine [extracellular] <=> H+ [cytoplasm] + O(4)-phospho-L-tyrosine [cytoplasm]
   MetaNetX MNXR137095
   Note: added after the Biolog update (PR #149); seed:rxn12580;O(4)-phospho-L-tyrosine_P Source

142. thymidine 3-monophosphate transport (r_4433)
   thymidine 3'-monophosphate [extracellular] <=> thymidine 3'-monophosphate [cytoplasm]
   Note: added after the Biolog update (PR #149); thymidine 3'-monophosphate_P Source

143. thymidine 5-monophosphate transport (r_4434)
   thymidine 5'-monophosphate [extracellular] <=> thymidine 5'-monophosphate [cytoplasm]
   Note: added after the Biolog update (PR #149); thymidine 5'-monophosphate_P Source

144. 23cGMP transport via diffusion (extracellular to periplasm) (r_4443)
   2',3'-cyclic GMP [extracellular] <=> 2',3'-cyclic GMP [cytoplasm]
   MetaNetX MNXR94721
   Note: added after the Biolog update (PR #149); seed:rxn07927;2',3'-cyclic GMP_P Source

145. D-Glycerate 2-phosphate transport in/out via proton symport (r_4444)
   H+ [extracellular] + 2-phospho-D-glyceric acid [extracellular] <=> 2-phospho-D-glyceric acid [cytoplasm] + H+ [cytoplasm]
   MetaNetX MNXR94824
   Note: added after the Biolog update (PR #149); seed:rxn05474;2-phospho-D-glyceric acid_P Source

146. 3-Phospho-D-glycerate transport in/out via proton symport (r_4445)
   H+ [extracellular] + 3-phosphonato-D-glycerate(3-) [extracellular] <=> 3-phosphonato-D-glycerate(3-) [cytoplasm] + H+ [cytoplasm]
   MetaNetX MNXR94973
   Note: added after the Biolog update (PR #149); seed:rxn05479;3-phosphonato-D-glycerate(3-)_P Source

147. D-glucose 1-phosphate transport via diffusion (r_4446)
   D-glucose 1-phosphate [extracellular] <=> D-glucose 1-phosphate [cytoplasm]
   MetaNetX MNXR99849
   Note: added after the Biolog update (PR #149); seed:rxn08545;D-glucose 1-phosphate_P Source

148. carbamoyl phosphate nuclear transport via diffusion (r_4447)
   carbamoyl phosphate [extracellular] <=> carbamoyl phosphate [cytoplasm]
   MetaNetX MNXR96488
   Note: added after the Biolog update (PR #149); seed:rxn09823;carbamoyl phosphate_P Source

149. O-Phospho-L-serine transport in via proton symport (r_4450)
   H+ [extracellular] + 3-phospho-serine [extracellular] <=> 3-phospho-serine [cytoplasm] + H+ [cytoplasm]
   MetaNetX MNXR103245
   Note: added after the Biolog update (PR #149); seed:rxn05640;3-phospho-serine_P Source

150. GMP transport via proton symport (r_4451)
   H+ [extracellular] + GMP [extracellular] <=> GMP [cytoplasm] + H+ [cytoplasm]
   MetaNetX MNXR100385
   Note: added after the Biolog update (PR #149); seed:rxn05471;GMP_P Source

151. myo-inositol phosphate transport via diffusion (extracellular to periplasm) (r_4452)
   myo-inositol hexakisphosphate [extracellular] <=> myo-inositol hexakisphosphate [cytoplasm]
   MetaNetX MNXR101585
   Note: added after the Biolog update (PR #149); seed:rxn08925;myo-inositol hexakisphosphate_P Source

152. D-glucose 6-phosphate transport (r_4453)
   D-glucose 6-phosphate [extracellular] <=> D-glucose 6-phosphate [cytoplasm]
   MetaNetX MNXR99915
   Note: added after the Biolog update (PR #149); bigg:G6Ptex;D-glucose 6-phosphate_P Source | MetaNetX ID curated (PR #220)

153. UMP transport (r_4454)
   UMP [extracellular] <=> UMP [cytoplasm]
   MetaNetX MNXR105127
   Note: added after the Biolog update (PR #149); rhea:27926;UMP_P Source

154. Phosphoenolpyruvate transport in via proton symport (r_4455)
   H+ [extracellular] + phosphoenolpyruvate [extracellular] <=> H+ [cytoplasm] + phosphoenolpyruvate [cytoplasm]
   MetaNetX MNXR102493
   Note: added after the Biolog update (PR #149); seed:rxn05630;phosphoenolpyruvate_P Source

155. Mannose 6-phosphate transport via diffusion (extracellular to periplasm) (r_4456)
   D-mannose 6-phosphate [extracellular] <=> D-mannose 6-phosphate [cytoplasm]
   MetaNetX MNXR101385
   Note: added after the Biolog update (PR #149); seed:rxn08880;D-mannose 6-phosphate_P Source

156. O-Phosphoryl-Ethanolamine transport in via proton symport (r_4457)
   H+ [extracellular] + O-phosphoethanolamine [extracellular] <=> H+ [cytoplasm] + O-phosphoethanolamine [cytoplasm]
   Genes: DNF2
   MetaNetX MNXR135002
   Note: added after the Biolog update (PR #149); seed:rxn05716;O-phosphoethanolamine_P Source

157. 6-Phospho-D-gluconate transport in/out via proton symport (r_4458)
   H+ [extracellular] + 6-phospho-D-gluconate [extracellular] <=> 6-phospho-D-gluconate [cytoplasm] + H+ [cytoplasm]
   MetaNetX MNXR95102
   Note: added after the Biolog update (PR #149); seed:rxn05482;6-phospho-D-gluconate_P Source

158. MAN1P transport in/out via proton symport (r_4459)
   H+ [extracellular] + D-mannose 1-phosphate [extracellular] <=> D-mannose 1-phosphate [cytoplasm] + H+ [cytoplasm]
   MetaNetX MNXR101377
   Note: added after the Biolog update (PR #149); seed:rxn05609;D-mannose 1-phosphate_P Source

159. Pyrophosphate transport in via proton symport (r_4460)
   2 H+ [extracellular] + diphosphate [extracellular] <=> diphosphate [cytoplasm] + 2 H+ [cytoplasm]
   MetaNetX MNXR136667
   Note: added after the Biolog update (PR #149); seed:rxn11395;diphosphate_P Source

160. Choline phosphate intracellular transport (r_4461)
   choline phosphate [extracellular] <=> choline phosphate [cytoplasm]
   MetaNetX MNXR96703
   Note: added after the Biolog update (PR #149); choline phosphate_P Source

161. thiosulfate transport (r_4462)
   thiosulfate [extracellular] <=> thiosulfate [cytoplasm]
   MetaNetX MNXR104966
   Note: added after the Biolog update (PR #149); rhea:32807;thiosulfate_S Source

162. AMP transport in/out via proton symport (r_4463)
   H+ [extracellular] + AMP [extracellular] <=> AMP [cytoplasm] + H+ [cytoplasm]
   MetaNetX MNXR95831
   Note: added after the Biolog update (PR #149); seed:rxn05497;AMP_P Source

163. 23cAMP transport via diffusion (extracellular to periplasm) (r_4464)
   2',3'-cyclic AMP [extracellular] <=> 2',3'-cyclic AMP [cytoplasm]
   MetaNetX MNXR94718
   Note: added after the Biolog update (PR #149); seed:rxn07925;2',3'-cyclic AMP_P Source

164. Adenosine- 2'-Monophosphate transport in via proton symport (r_4465)
   H+ [extracellular] + adenosine 2'-phosphate [extracellular] <=> adenosine 2'-phosphate [cytoplasm] + H+ [cytoplasm]
   MetaNetX MNXR135007
   Note: added after the Biolog update (PR #149); seed:rxn05721;CMP_P Source

165. CMP transport in/out via proton symport (r_4466)
   H+ [extracellular] + CMP [extracellular] <=> CMP [cytoplasm] + H+ [cytoplasm]
   MetaNetX MNXR96805
   Note: added after the Biolog update (PR #149); seed:rxn05525;CMP_P Source

166. D-glucosamine transport via diffusion (extracellular to periplasm) (r_4467)
   D-Glucosamine [extracellular] <=> D-Glucosamine [cytoplasm]
   MetaNetX MNXR100035
   Note: added after the Biolog update (PR #149); seed:rxn08593;D-Glucosamine_C Source

167. L-Citrulline transport in via proton symport (r_4469)
   H+ [extracellular] + L-citrulline [extracellular] <=> H+ [cytoplasm] + L-citrulline [cytoplasm]
   Genes: GAP1
   MetaNetX MNXR96737
   Note: added after the Biolog update (PR #149); seed:rxn05674;L-citrulline_N Source

168. Dihydroxyacetone transport via facilitated diffusion (r_4470)
   glycerone [extracellular] <=> glycerone [cytoplasm]
   MetaNetX MNXR97367
   Note: added after the Biolog update (PR #149); seed:rxn05532;glycerone_C Source

169. N-acetyl-L-glutamate transport (r_4475)
   N-acetyl-L-glutamate [extracellular] <=> N-acetyl-L-glutamate [cytoplasm]
   Note: added after the Biolog update (PR #149); N-acetyl-L-glutamate_N Source

170. Lipoamide transport via proton symport (r_4477)
   H+ [extracellular] + lipoamide [extracellular] <=> H+ [cytoplasm] + lipoamide [cytoplasm]
   MetaNetX MNXR137094
   Note: added after the Biolog update (PR #149); seed:rxn12577;lipoamide_S Source

171. L-methionine S-oxide transport via diffusion (extracellular) (r_4478)
   L-Methionine S-oxide [extracellular] <=> L-Methionine S-oxide [cytoplasm]
   MetaNetX MNXR101483
   Note: added after the Biolog update (PR #149); seed:rxn08915;L-Methionine S-oxide_S Source

172. Cysteamine transport via proton antiport (r_4480)
   H+ [extracellular] + cysteamine [extracellular] <=> H+ [cytoplasm] + cysteamine [cytoplasm]
   MetaNetX MNXR137130
   Note: added after the Biolog update (PR #149); seed:rxn12622;cysteamine S-phosphate_P Source

173. Ca(2+) transport (r_4587)
   H+ [extracellular] + Ca(2+) [extracellular] <=> H+ [cytoplasm] + Ca(2+) [cytoplasm]
   Genes: SMF1
   MetaNetX MNXR96437
   Note: added for BiomassUpdate (PR #174)

174. chloride transport (r_4588)
   chloride [extracellular] <=> chloride [cytoplasm]
   Genes: BOR1
   MetaNetX MNXR96797
   Note: added for BiomassUpdate (PR #174)

175. Cu2(+) transport (r_4589)
   H+ [extracellular] + Cu2(+) [extracellular] <=> H+ [cytoplasm] + Cu2(+) [cytoplasm]
   Genes: SMF1
   MetaNetX MNXR126350
   Note: added for BiomassUpdate (PR #174)

176. Mn(2+) transport (r_4590)
   H+ [extracellular] + Mn(2+) [extracellular] <=> H+ [cytoplasm] + Mn(2+) [cytoplasm]
   Genes: ALR1
   MetaNetX MNXR101669
   Note: added for BiomassUpdate (PR #174)

177. Zn(2+) transport (r_4591)
   H+ [extracellular] + Zn(2+) [extracellular] <=> H+ [cytoplasm] + Zn(2+) [cytoplasm]
   Genes: ZRT1 or ZRT2
   MetaNetX MNXR105278
   Note: added for BiomassUpdate (PR #174)

178. Mg(2+) transport (r_4592)
   H+ [extracellular] + Mg(2+) [extracellular] <=> H+ [cytoplasm] + Mg(2+) [cytoplasm]
   Genes: HIP1 or ALR1
   MetaNetX MNXR101553
   Note: added for BiomassUpdate (PR #174)

179. ethyl hexanoate transport (r_4639)
   ethyl hexanoate [cytoplasm] <=> ethyl hexanoate [extracellular]
   Note: added for FA ester pathways (PR #190)

180. ethyl octanoate transport (r_4640)
   ethyl octanoate [cytoplasm] <=> ethyl octanoate [extracellular]
   Note: added for FA ester pathways (PR #190)

181. ethyl butanoate transport (r_4641)
   ethyl butanoate [cytoplasm] <=> ethyl butanoate [extracellular]
   Note: added for FA ester pathways (PR #190)

182. hexyl acetate transport (r_4642)
   hexyl acetate [cytoplasm] => hexyl acetate [extracellular]
   Note: added for FA ester pathways (PR #190)

183. ethyl decanoate transport (r_4643)
   ethyl decanoate [cytoplasm] => ethyl decanoate [extracellular]
   Note: added for FA ester pathways (PR #190)

184. propanal transport, cytosol (r_4656)
   propanal [cytoplasm] <=> propanal [extracellular]
   Note: added for FA ester pathways (PR #190)

185. 1-propyl alcohol transport, cytosol (r_4657)
   propanol [cytoplasm] <=> propanol [extracellular]
   Note: added for FA ester pathways (PR #190)

186. methional transport, cytosol (r_4665)
   methional [cytoplasm] <=> methional [extracellular]
   Note: added for FA ester pathways (PR #190)

187. methionol transport, cytosol (r_4666)
   methionol [cytoplasm] <=> methionol [extracellular]
   Note: added for FA ester pathways (PR #190)

188. (4-hydroxyphenyl)acetaldehyde transport, cytosol (r_4674)
   (4-hydroxyphenyl)acetaldehyde [cytoplasm] <=> (4-hydroxyphenyl)acetaldehyde [extracellular]
   Note: added for FA ester pathways (PR #190)

189. tyrosol transport, cytosol (r_4675)
   tyrosol [cytoplasm] <=> tyrosol [extracellular]
   Note: added for FA ester pathways (PR #190)

190. tyrosyl acetate transport (r_4688)
   tyrosyl acetate [cytoplasm] => tyrosyl acetate [extracellular]
   Note: added for FA ester pathways (PR #190)

191. methionyl acetate transport (r_4691)
   methionyl acetate [cytoplasm] => methionyl acetate [extracellular]
   Note: added for FA ester pathways (PR #190)

192. propyl acetate transport (r_4694)
   propyl acetate [cytoplasm] => propyl acetate [extracellular]
   Note: added for FA ester pathways (PR #190)

193. ethyl-(2S)-lactate transport (r_4726)
   ethyl (2S)-lactate [cytoplasm] <=> ethyl (2S)-lactate [extracellular]
   Note: Volatile esters and polyphosphate curation (PR #337)

194. ethyl-(2R)-lactate transport (r_4728)
   ethyl (2R)-lactate [cytoplasm] <=> ethyl (2R)-lactate [extracellular]
   Note: Volatile esters and polyphosphate curation (PR #337)

195. diethyl-succinate transport (r_4730)
   diethyl succinate [cytoplasm] <=> diethyl succinate [extracellular]
   Note: Volatile esters and polyphosphate curation (PR #337)

196. monoethyl-succinate transport (r_4732)
   monoethyl succinate [cytoplasm] <=> monoethyl succinate [extracellular]
   Note: Volatile esters and polyphosphate curation (PR #337)

197. ethyl-benzoate transport (r_4734)
   ethyl benzoate [cytoplasm] <=> ethyl benzoate [extracellular]
   Note: Volatile esters and polyphosphate curation (PR #337)

198. ethyl-pyruvate transport (r_4736)
   ethyl pyruvate [cytoplasm] <=> ethyl pyruvate [extracellular]
   Note: Volatile esters and polyphosphate curation (PR #337)

199. benzyl-acetate transport (r_4738)
   benzyl acetate [cytoplasm] <=> benzyl acetate [extracellular]
   Note: Volatile esters and polyphosphate curation (PR #337)

200. ethyl-isobutyrate transport (r_4740)
   ethyl isobutyrate [cytoplasm] <=> ethyl isobutyrate [extracellular]
   Note: Volatile esters and polyphosphate curation (PR #337)

201. ethyl-2-methylbutyrate transport (r_4742)
   ethyl 2-methylbutyrate [cytoplasm] <=> ethyl 2-methylbutyrate [extracellular]
   Note: Volatile esters and polyphosphate curation (PR #337)

202. glycerol transport (r_1171)
   glycerol [extracellular] + H+ [extracellular] => glycerol [cytoplasm] + H+ [cytoplasm]
   Genes: STL1 or GUP1 or GUP2
   Evidence: PMID 15703210, 21623372
   MetaNetX MNXR100344

203. glycerol transport via channel (r_1172)
   glycerol [cytoplasm] => glycerol [extracellular]
   Genes: AQY3 or FPS1
   MetaNetX MNXR100343